Ralstonia solanacearum (kerima01/FluxAnalysis_Ralstonia): Peptidoglycan biosynthesis
Organism: Ralstonia solanacearum
25 reactions and 20 genes.

- Phosphoenolpyruvate + UDP N acetyl D glucosamine → Phosphate + UDP N acetyl 3 O 1 carboxyvinyl D glucosamine in the cytoplasm. UDP N acetylglucosamine 1 carboxyvinyltransferase (EC 2.5.1.7), encoded by RSc2953.
- proton H + Nicotinamide adenine dinucleotide phosphate reduced + UDP N acetyl 3 O 1 carboxyvinyl D glucosamine → NADP+ + UDP N acetylmuramate in the cytoplasm. UDP N acetylenolpyruvoylglucosamine reductase (EC 1.3.1.98), encoded by RSc2550.
- UDP N acetylmuramate + ATP + L alanine D glutamate meso 2 6 diaminoheptanedioate D alanine → Phosphate + proton H + UDP N acetylmuramoyl L alanyl D gamma glutamyl meso 2 6 diaminopimelate D alanine + ADP in the cytoplasm. UDP N acetylmuramate L alanyl gamma D glutamyl meso diaminopimelate D alanine ligase, encoded by RSc2782.
- 2 D_Alanine + ATP ⇌ Phosphate + proton H + D Alanyl D alanine + ADP in the cytoplasm. D alanine D alanine ligase reversible (EC 6.3.2.4), encoded by RSc2842.
- UDP N acetylmuramoyl L alanyl D gamma glutamyl meso 2 6 diaminopimelate + D Alanyl D alanine + ATP → Phosphate + proton H + UDP N acetylmuramoyl L alanyl D glutamyl meso 2 6 diaminopimeloyl D alanyl D alanine + ADP in the cytoplasm. UDP N acetylmuramoyl L alanyl D glutamyl meso 2 6 diaminopimeloyl D alanyl D alanine synthetase (EC 6.3.2.10), encoded by RSc2848.
- UDP N acetylmuramoyl L alanyl D glutamyl meso 2 6 diaminopimeloyl D alanyl D alanine + Undecaprenyl_phosphate → UMP + Undecaprenyl diphospho N acetylmuramoyl L alanyl D glutamyl meso 2 6 diaminopimeloyl D alanyl D alanine in the cytoplasm. phospho N acetylmuramoyl pentapeptide transferase meso 2 6 diaminopimelate (EC 2.7.8.13), encoded by RSc2847.
- UDP N acetyl D glucosamine + Undecaprenyl diphospho N acetylmuramoyl L alanyl D glutamyl meso 2 6 diaminopimeloyl D alanyl D alanine → proton H + Undecaprenyl diphospho N acetylmuramoyl N acetylglucosamine L ala D glu meso 2 6 diaminopimeloyl D ala D ala + UDP in the cytoplasm. UDP N acetylglucosamine N acetylmuramyl pentapeptide pyrophosphoryl undecaprenol N acetylglucosamine transferase (EC 2.4.1.227), encoded by RSc2844.
- 2 Undecaprenyl diphospho N acetylmuramoyl N acetylglucosamine L ala D glu meso 2 6 diaminopimeloyl D ala D ala [cytoplasm] → 2 Undecaprenyl_diphosphate [cytoplasm] + two linked disacharide pentapeptide murein units uncrosslinked middle of chain [periplasm] + 2 proton H [cytoplasm]. murein polymerizing transglycosylase, encoded by RSc2976 and RSc2557.
- Undecaprenyl diphospho N acetylmuramoyl N acetylglucosamine L ala D glu meso 2 6 diaminopimeloyl D ala D ala [cytoplasm] + two linked disacharide pentapeptide murein units uncrosslinked middle of chain [periplasm] → proton H [cytoplasm] + three linked disacharide pentapeptide murein units uncrosslinked middle of chain [periplasm] + Undecaprenyl_diphosphate [cytoplasm]. murein polymerizing transglycosylase 2 three linked units, encoded by RSc2976 and RSc2557.
- three linked disacharide pentapeptide murein units uncrosslinked middle of chain → three disacharide linked murein units pentapeptide crosslinked tetrapeptide A2pm D ala tetrapeptide corsslinked tetrapeptide A2pm D ala middle of chain + 2 D_Alanine in the periplasm. murein crosslinking transpeptidase 1A A2pm D ala periplasm, encoded by RSc2850 or RSc2976 or RSc0062.
- H2O + three disacharide linked murein units pentapeptide crosslinked tetrapeptide A2pm D ala tetrapeptide corsslinked tetrapeptide A2pm D ala middle of chain → three disacharide linked murein units tetrapeptide crosslinked tetrapeptide A2pm D ala tetrapeptide corsslinked tetrapeptide A2pm D ala middle of chain + D_Alanine in the periplasm. murein D D carboxypeptidase murein5px4px4p periplasm (EC 3.4.16.4), encoded by RSc0327 or RSc0584.
- H2O + Undecaprenyl_diphosphate → Phosphate + proton H + Undecaprenyl_phosphate in the cytoplasm. undecaprenyl_diphosphatase, encoded by RSc0701 or RSc3142.
- two linked disacharide pentapeptide murein units uncrosslinked middle of chain → two disacharide linked murein units pentapeptide corsslinked tripeptide A2pm A2pm middle of chain + D Alanyl D alanine in the periplasm. murein crosslinking transpeptidase 1B A2pm A2pm periplasm, encoded by RSc2850 or RSc2976 or RSc0062.
- two linked disacharide pentapeptide murein units uncrosslinked middle of chain → two disacharide linked murein units pentapeptide crosslinked tetrapeptide A2pm D ala middle of chain + D_Alanine in the periplasm. murein crosslinking transpeptidase 1A A2pm D ala periplasm, encoded by RSc2850 or RSc2976 or RSc0062.
- H2O + two disacharide linked murein units pentapeptide crosslinked tetrapeptide A2pm D ala middle of chain → two disacharide linked murein units tetrapeptide corsslinked tetrapeptide A2pm D ala middle of chain + D_Alanine in the periplasm. murein D D carboxypeptidase murein5px4p periplasm (EC 3.4.16.4), encoded by RSc0327 or RSc0584.
- H2O + two linked disacharide pentapeptide murein units uncrosslinked middle of chain → two linked disacharide pentapeptide and tetrapeptide murein units uncrosslinked middle of chain + D_Alanine in the periplasm. murein D D carboxypeptidase murein5p5p periplasm (EC 3.4.16.4), encoded by RSc0327 or RSc0584.
- H2O + two linked disacharide pentapeptide and tetrapeptide murein units uncrosslinked middle of chain → two linked disacharide tetrapeptide murein units uncrosslinked middle of chain + D_Alanine in the periplasm. murein D D carboxypeptidase murein5p4p periplasm (EC 3.4.16.4), encoded by RSc0327 or RSc0584.
- UDP N acetylmuramate + ATP + L_Alanine → Phosphate + UDP N acetylmuramoyl L alanine + proton H + ADP in the cytoplasm. UDP N acetylmuramoyl L alanine synthetase (EC 6.3.2.8), encoded by RSc2843.
- UDP N acetylmuramoyl L alanine + D_Glutamate + ATP → Phosphate + proton H + UDP N acetylmuramoyl L alanyl D glutamate + ADP in the cytoplasm. UDP N acetylmuramoyl L alanyl D glutamate synthetase (EC 6.3.2.9), encoded by RSc2846.
- UDP N acetylmuramoyl L alanyl D glutamate + ATP + meso 2 6 Diaminoheptanedioate → Phosphate + proton H + UDP N acetylmuramoyl L alanyl D gamma glutamyl meso 2 6 diaminopimelate + ADP in the cytoplasm. UDP N acetylmuramoyl L alanyl D glutamyl meso 2 6 diaminopimelate synthetase (EC 6.3.2.13), encoded by RSc2849.
- UDP N acetylmuramate + ATP + L alanine D glutamate meso 2 6 diaminoheptanedioate → Phosphate + proton H + UDP N acetylmuramoyl L alanyl D gamma glutamyl meso 2 6 diaminopimelate + ADP in the cytoplasm. UDP N acetylmuramate L alanyl gamma D glutamyl meso diaminopimelate ligase, encoded by RSc2782.
- H2O + two linked disacharide pentapeptide and tripeptide murein units uncrosslinked middle of chain → two linked disacharide tetrapeptide and tripeptide murein units uncrosslinked middle of chain + D_Alanine in the periplasm. murein D D carboxypeptidase murein5p3p periplasm (EC 3.4.16.4), encoded by RSc0327 or RSc0584.
- H2O + Undecaprenyl_diphosphate → proton H + Phosphate + Undecaprenyl_phosphate in the periplasm. undecaprenyl diphosphatase periplasm, encoded by RSc0701 or RSc3142.
- H2O + 2 NAD+ + UDP N acetyl D mannosamine → UDP N acetyl D mannosaminouronate + 2 Nicotinamide adenine dinucleotide reduced + 3 proton H in the cytoplasm. UDP N acetyl D mannosamine oxidoreductase (EC 1.1.1.336), encoded by RSp1016.
- D_Glutamate ⇌ L_Glutamate in the cytoplasm. glutamate_racemase (EC 5.1.1.3), encoded by RSc1956.

Genes: RSc0327, RSc0584, RSc2782, RSc2953, RSc2976, RSc2557, RSc2844, RSc2846, RSc2550, RSc2842, RSc0701, RSc3142, RSc2850, RSc0062, RSc2847, RSc2843, RSc2848, RSp1016, RSc1956, RSc2849